Cardiolipin Biosynthesis CL(a-13:0/i-14:0/17:0/19:0) (PW396975)

Organism: Homo sapiens
Category: Metabolic

Description
Cardiolipin (CL) is an important component of the inner mitochondrial membrane where it constitutes about 20% of the total lipid composition. It is essential for the optimal function of numerous enzymes that are involved in mitochondrial energy metabolism (Wikipedia). Cardiolipin biosynthesis occurs mainly in the mitochondria, but there also exists an alternative synthesis route for CDP-diacylglycerol that takes place in the endoplasmic reticulum. This second route may supplement this pathway. All membrane-localized enzymes are coloured dark green in the image. First, dihydroxyacetone phosphate (or glycerone phosphate) from glycolysis is used by the cytosolic enzyme glycerol-3-phosphate dehydrogenase [NAD(+)] to synthesize sn-glycerol 3-phosphate. Second, the mitochondrial outer membrane enzyme glycerol-3-phosphate acyltransferase esterifies an acyl-group to the sn-1 position of sn-glycerol 3-phosphate to form 1-acyl-sn-glycerol 3-phosphate (lysophosphatidic acid or LPA). Third, the enzyme 1-acyl-sn-glycerol-3-phosphate acyltransferase converts LPA into phosphatidic acid (PA or 1,2-diacyl-sn-glycerol 3-phosphate) by esterifying an acyl-group to the sn-2 position of the glycerol backbone. PA is then transferred to the inner mitochondrial membrane to continue cardiolipin synthesis. Fourth, magnesium-dependent phosphatidate cytidylyltransferase catalyzes the conversion of PA into CDP-diacylglycerol. Fifth, CDP-diacylglycerol--glycerol-3-phosphate 3-phosphatidyltransferase synthesizes phosphatidylglycerophosphate (PGP). Sixth, phosphatidylglycerophosphatase and protein-tyrosine phosphatase dephosphorylates PGP to form phosphatidylglycerol (PG). Last, cardiolipin synthase catalyzes the synthesis of cardiolipin by transferring a phosphatidyl group from a second CDP-diacylglycerol to PG. It requires a divalent metal cation cofactor.

Proteins
Glycerol-3-phosphate dehydrogenase [NAD(+)], cytoplasmic (GPD1, P21695); 1-Acyl-sn-glycerol-3-phosphate acyltransferase epsilon (AGPAT5, Q9NUQ2); Phosphatidate cytidylyltransferase 2 (CDS2, O95674); CDP-diacylglycerol--glycerol-3-phosphate 3-phosphatidyltransferase, mitochondrial (PGS1, Q32NB8); Phosphatidylglycerophosphatase and protein-tyrosine phosphatase 1 (PTPMT1, Q8WUK0); Cardiolipin synthase (CRLS1, Q9UJA2); Glycerol-3-phosphate acyltransferase

Genes in the diagram
GPAM

Metabolites
Anteisotridecanoyl-CoA; CDP-DG(a-13:0/i-14:0); Coenzyme A; Cytidine monophosphate; Cytidine triphosphate; Dihydroxyacetone phosphate; Glycerol 3-phosphate; Hydrogen Ion; Isotetradecanoyl-CoA; LysoPA(a-13:0/0:0); NAD; NADH; PA(a-13:0/i-14:0); PG(16:0/16:0); PGP(a-13:0/i-14:0); Phosphate; Pyrophosphate; Water

Reactions among these elements
1. Dihydroxyacetone phosphate + NADH => Glycerol 3-phosphate + NAD; catalyst: Glycerol-3-phosphate dehydrogenase [NAD(+)], cytoplasmic (GPD1)
2. Anteisotridecanoyl-CoA + Glycerol 3-phosphate => Coenzyme A + LysoPA(a-13:0/0:0); catalyst: Glycerol-3-phosphate acyltransferase (GPAM)
3. LysoPA(a-13:0/0:0) + Isotetradecanoyl-CoA => PA(a-13:0/i-14:0) + Coenzyme A; catalyst: 1-Acyl-sn-glycerol-3-phosphate acyltransferase epsilon (AGPAT5)
4. Cytidine triphosphate + PA(a-13:0/i-14:0) => Pyrophosphate + CDP-DG(a-13:0/i-14:0); catalyst: Phosphatidate cytidylyltransferase 2 (CDS2)
5. CDP-DG(a-13:0/i-14:0) + Glycerol 3-phosphate => PGP(a-13:0/i-14:0) + Cytidine monophosphate; catalyst: CDP-diacylglycerol--glycerol-3-phosphate 3-phosphatidyltransferase, mitochondrial (PGS1)

References
PMID 16678169, PMID 21173190, PMID 22409430, PMID 16460752